Glutamate metabolism in Bacteroides nov ERR2221300
Subsystem of AGORA2 Bacteroides nov ERR2221300, a genome-scale metabolic model of Bacteroides nov ERR2221300, version 2.01. It holds 7 reactions and 14 genes.

1. glutamate racemase (GLUR), EC 5.1.1.3
   D-Glutamate ⇌ L-glutamate  (cytosol)
   Genes: ERR2221300.contigs.RAST.CDS.729

2. Glutamine Synthetase (GLNS), EC 6.3.1.2
   ATP + L-glutamate + Ammonium → ADP + L-glutamine + H+ + phosphate  (cytosol)
   Genes: (ERR2221300.contigs.RAST.CDS.3928 or ERR2221300.contigs.RAST.CDS.531) or ERR2221300.contigs.RAST.CDS.2778

3. glutaminase (GLUN), EC 1.4.1.13, 1.4.7.1, 3.5.1.2, 3.5.1.38, 4.3.3.6, 6.3.4.2, 6.3.5.2, 6.3.5.4, 6.3.5.5
   L-glutamine + H2O → L-glutamate + Ammonium  (cytosol)
   Genes: (ERR2221300.contigs.RAST.CDS.694 or ERR2221300.contigs.RAST.CDS.3110) or ERR2221300.contigs.RAST.CDS.2715

4. Glutamate Decarboxylase (GLUDC), EC 4.1.1.15
   L-glutamate + H+ → 4-Aminobutanoate + CO2  (cytosol)
   Genes: ERR2221300.contigs.RAST.CDS.693

5. glutamate dehydrogenase (NAD) (GLUDxi), EC 1.4.1.4
   L-glutamate + H2O + NAD+ → 2-Oxoglutarate + H+ + NADH + Ammonium  (cytosol)
   Genes: ERR2221300.contigs.RAST.CDS.2416 or ERR2221300.contigs.RAST.CDS.103

6. glutamate dehydrogenase (NADP) (GLUDy), EC 1.4.1.4
   L-glutamate + H2O + NADP+ ⇌ 2-Oxoglutarate + H+ + NADPH + Ammonium  (cytosol)
   Genes: ERR2221300.contigs.RAST.CDS.103

7. L-Glutamate:NADP+ oxidoreductase (transaminating) (GLUOX), EC 1.4.1.13
   2 L-glutamate + NADP+ ⇌ 2-Oxoglutarate + L-glutamine + H+ + NADPH  (cytosol)
   Genes: (ERR2221300.contigs.RAST.CDS.620 or ERR2221300.contigs.RAST.CDS.2248 or ERR2221300.contigs.RAST.CDS.3918) and ERR2221300.contigs.RAST.CDS.3919